One subsystem of AGORA2 Sarcina nov ERR2221229, a genome-scale metabolic model of Sarcina nov ERR2221229, version 2.01: 10 reactions and 10 genes.

1. 3,4-Dihydroxy-2-butanone-4-phosphate synthase, EC 4.1.99.12
   D-ribulose 5-phosphate(2-) -> 3,4-dihydroxy-2-butanone 4-phosphate + Formate + proton  (cytosol)
   Genes: ERR2221229.contigs.RAST.CDS.777 and ERR2221229.contigs.RAST.CDS.777
   MetaNetX MNXR26412

2. riboflavin synthase, EC 2.5.1.9
   4-(1-D-Ribitylamino)-5-aminouracil + 3,4-dihydroxy-2-butanone 4-phosphate -> 6,7-Dimethyl-8-(1-D-ribityl)lumazine + 2 Water + hydrogenphosphate  (cytosol)
   Genes: ERR2221229.contigs.RAST.CDS.778
   MetaNetX MNXR82301

3. riboflavin synthase, EC 2.5.1.9
   2 6,7-Dimethyl-8-(1-D-ribityl)lumazine -> 4-(1-D-Ribitylamino)-5-aminouracil + Riboflavin  (cytosol)
   Genes: ERR2221229.contigs.RAST.CDS.776
   MetaNetX MNXR84099

4. Riboflavin Kinase, EC 2.7.1.26
   ATP + Riboflavin -> ADP + FMN + proton  (cytosol)
   Genes: ERR2221229.contigs.RAST.CDS.2807 and ERR2221229.contigs.RAST.CDS.2807
   KEGG R00549; MetaNetX MNXR103429

5. FMN Adenylyltransferase, EC 2.7.7.2
   ATP + FMN + proton -> Flavin adenine dinucleotide oxidized + Diphosphate  (cytosol)
   Genes: ERR2221229.contigs.RAST.CDS.2807 and ERR2221229.contigs.RAST.CDS.2807
   Rhea 17240; KEGG R00161; MetaNetX MNXR95501

6. GTP cyclohydrolase II, EC 3.5.4.25
   GTP + 3 Water -> 2,5-Diamino-6-hydroxy-4-(5-phosphoribosylamino)-pyrimidine + Formate + 2 proton + Diphosphate  (cytosol)
   Genes: ERR2221229.contigs.RAST.CDS.777
   MetaNetX MNXR2835

7. diaminohydroxyphosphoribosylaminopyrimidine deaminase, EC 3.5.4.26
   2,5-Diamino-6-hydroxy-4-(5-phosphoribosylamino)-pyrimidine + Water + proton -> 5-Amino-6-(5-phosphoribosylamino)uracil + Ammonium  (cytosol)
   Genes: ERR2221229.contigs.RAST.CDS.775 and ERR2221229.contigs.RAST.CDS.775
   MetaNetX MNXR82287

8. 5-amino-6-(5-phosphoribosylamino)uracil reductase, EC 1.1.1.193
   5-Amino-6-(5-phosphoribosylamino)uracil + proton + Nicotinamide adenine dinucleotide phosphate - reduced -> 5-Amino-6-(5-phosphoribitylamino)uracil + Nicotinamide adenine dinucleotide phosphate  (cytosol)
   Genes: ERR2221229.contigs.RAST.CDS.775
   MetaNetX MNXR745

9. GTP diphosphokinase, EC 2.7.6.5
   ATP + GTP -> AMP + Guanosine 3-diphosphate 5-triphosphate + proton  (cytosol)
   Genes: ERR2221229.contigs.RAST.CDS.2556 or (ERR2221229.contigs.RAST.CDS.1209 or ERR2221229.contigs.RAST.CDS.2885)
   MetaNetX MNXR69192

10. 5-Nucleotidase (dTMP), EC 3.1.3.35, 3.1.3.5, 3.1.3.89
   Water + NMN -> hydrogenphosphate + N-Ribosylnicotinamide  (cytosol)
   Genes: ERR2221229.contigs.RAST.CDS.2543 or ERR2221229.contigs.RAST.CDS.2542
   MetaNetX MNXR15016

Subsystem: Vitamin B2 metabolism